One subsystem of AGORA2 Streptococcus agalactiae GB00922, a genome-scale metabolic model of Streptococcus agalactiae GB00922, version 2.01: 5 reactions and 5 genes.

reaction | equation | compartment | EC | gene rule | PMID
L-Glutamate 5-Semialdehyde Dehydratase (Spontaneous) | L-Glutamate 5-semialdehyde → 1-Pyrroline-5-carboxylate + H2O + H+ | cytosol | - | - | -
Glycine Amidinotransferase, Cytosolic | L-arginine + Glycine ⇌ guanidinoacetic acid + Ornithine | cytosol | 2.1.4.1 | SAG0359_RS111625 or SAG0359_RS118985 or fsa [WP_000873297.1] | -
ornithine carbamoyltransferase | Carbamoyl phosphate + Ornithine ⇌ L-citrulline + H+ + phosphate | cytosol | 2.1.3.3 | 1154950.3.269_21.peg or 1154950.3.308_21.peg | -
Ornithine Decarboxylase | H+ + Ornithine → CO2 + Putrescine | cytosol | 4.1.1.17 | - | -
Spermidine Synthase | S-Adenosylmethioninamine + Putrescine → 5-Methylthioadenosine + H+ + Spermidine | cytosol | 2.5.1.16 | - | -

Genes: SAG0359_RS111625, SAG0359_RS118985, fsa, 1154950.3.269_21.peg, 1154950.3.308_21.peg

Subsystem: Urea cycle